Fatty acid oxidation in Klebsiella pneumoniae VAKPC297
Subsystem of AGORA2 Klebsiella pneumoniae VAKPC297, a genome-scale metabolic model of Klebsiella pneumoniae VAKPC297, version 2.01. It holds 20 reactions and 35 genes.
Reactions are grouped by the subsystem they have in other AGORA2 strains.

1. acetyl-CoA C-acyltransferase (butanoyl-CoA) (r), EC 2.3.1.16
   Acetyl-CoA + Butanoyl-CoA ⇌ 3-Oxohexanoyl-CoA + CoA  (cytoplasm)
   Genes: HK45_RS00370 or HK45_RS26655 or WP_004151639.1 or HK45_RS21205 or HK45_RS19240 or HK45_RS20520 or WP_002916052.1 or HK45_RS21205 or HK45_RS00370 or HK45_RS26655 or WP_004151558.1 or WP_002913358.1 or HK45_RS19240 or WP_004151578.1 or WP_004151182.1 or HK45_RS20520 or HK45_RS02670 or WP_004152058.1

2. acetyl-CoA C-acyltransferase (hexanoyl-CoA) (r), EC 2.3.1.16
   Acetyl-CoA + Hexanoyl-CoA (n-C6:0CoA) ⇌ 3-Oxooctanoyl-CoA + CoA  (cytoplasm)
   Genes: HK45_RS19240 or HK45_RS20520 or HK45_RS00370 or HK45_RS26655 or WP_004151639.1 or HK45_RS21205

3. acetyl-CoA C-acyltransferase (octanoyl-CoA) (r), EC 2.3.1.16
   Acetyl-CoA + Octanoyl-CoA (n-C8:0CoA) ⇌ 3-Oxodecanoyl-CoA + CoA  (cytoplasm)
   Genes: HK45_RS21205 or WP_004151639.1 or HK45_RS26655 or HK45_RS00370 or HK45_RS20520 or HK45_RS19240

4. acetyl-CoA C-acyltransferase (decanoyl-CoA) (r), EC 2.3.1.16
   Acetyl-CoA + Decanoyl-CoA (n-C10:0CoA) ⇌ 3-Oxododecanoyl-CoA + CoA  (cytoplasm)
   Genes: HK45_RS21205 or WP_004151639.1 or HK45_RS26655 or HK45_RS00370 or HK45_RS20520 or HK45_RS19240

5. acetyl-CoA C-acyltransferase (dodecanoyl-CoA) (r), EC 2.3.1.16
   Acetyl-CoA + Dodecanoyl-CoA (n-C12:0CoA) ⇌ 3-Oxotetradecanoyl-CoA + CoA  (cytoplasm)
   Genes: HK45_RS20520 or HK45_RS19240 or HK45_RS26655 or HK45_RS00370 or WP_004151639.1 or HK45_RS21205

6. acetyl-CoA C-acyltransferase (tetradecanoyl-CoA) (r), EC 2.3.1.16
   Acetyl-CoA + Tetradecanoyl-CoA (n-C14:0CoA) ⇌ 3-oxopalmitoyl-CoA(4-) + CoA  (cytoplasm)
   Genes: HK45_RS00370 or HK45_RS26655 or HK45_RS21205 or WP_004151639.1 or HK45_RS19240 or HK45_RS20520

7. O-Acylcarnitine acylhydrolase
   H2O + O-Acylcarnitine ⇌ R total + L-Carnitine + H+  (cytoplasm)
   Genes: WP_002886900.1 or HK45_RS16760 or WP_002895166.1

8. Acylcoa Hydrolase, Cis, Cis-11, 14-Eicosadienoyl Coenzyme A
   cis,cis-11,14-eicosadienoyl-CoA + H2O → CoA + Cis,Cis-11,14-Eicosadienoic Acid + H+  (cytoplasm)
   Genes: HK45_RS15875 or HK45_RS23515 or WP_009652884.1 or WP_004151123.1

9. (13Z,16Z)-Docosadi-13,16-enoyl-CoA hydrolase
   (13Z,16Z)-Docosadi-13,16-enoyl-CoA + H2O ⇌ CoA + 13,16-Docosadienoic acid + 2 H+  (cytoplasm)
   Genes: HK45_RS15875 or HK45_RS23515 or WP_009652884.1 or WP_004151123.1

10. fatty-acyl-ACP hydrolase, EC 3.1.2.21
   H2O + Octanoyl-ACP (n-C8:0ACP) → acyl carrier protein + H+ + octanoate (n-C8:0)  (cytoplasm)
   Genes: HK45_RS15875 or WP_009652884.1 or HK45_RS23515 or WP_004151123.1

11. Acetyl Coenzyme A Acp Transacylase, EC 2.3.1.38
   acyl carrier protein + Acetyl-CoA ⇌ Acetyl-ACP + CoA  (cytoplasm)
   Genes: (HK45_RS03430 or HK45_RS19935) and HK45_RS03450

12. fatty-acyl-ACP hydrolase
   Decanoyl-ACP (n-C10:0ACP) + H2O ⇌ acyl carrier protein + caprate + H+  (cytoplasm)
   Genes: HK45_RS23515 or WP_009652884.1 or HK45_RS15875 or WP_004151123.1

13. Malonyl Coenzyme A-Acp Transacylase, EC 2.3.1.85
   acyl carrier protein + Malonyl-CoA ⇌ CoA + Malonyl-[acyl-carrier protein]  (cytoplasm)
   Genes: WP_002899289.1 or HK45_RS03445 or HK45_RS26455

14. (3S)-3-Hydroxyacyl-CoA:NAD+ oxidoreductase
   (S)-3-Hydroxyacyl-CoA + NAD+ ⇌ 3-Oxoacyl-CoA + H+ + NADH  (cytoplasm)
   Genes: WP_071526697.1 or HK45_RS21200 or HK45_RS20515 or HK45_RS26660

15. (S)-3-Hydroxybutanoyl-CoA:NADP+ oxidoreductase
   3-Hydroxybutanoyl-CoA + NADP+ ⇌ Acetoacetyl-CoA + 2 H+ + NADPH  (cytoplasm)
   Genes: WP_004151181.1 or HK45_RS20515

16. Palmitoyl Coenzyme A Hydrolase, EC 3.1.2.2
   clupanodonyl CoA + H2O → clupanodonic acid + CoA + H+  (cytoplasm)
   Genes: HK45_RS15875 or HK45_RS23515 or WP_009652884.1 or WP_004151123.1

17. Palmitoyl Coenzyme A Hydrolase, EC 3.1.2.2
   11Z,14Z,17Z-Eicosatrienoyl Coenzyme A + H2O → 11,14,17-Eicosatrienoic acid + CoA + H+  (cytoplasm)
   Genes: WP_004151123.1 or HK45_RS23515 or WP_009652884.1 or HK45_RS15875

18. Palmitoyl Coenzyme A Hydrolase, EC 3.1.2.2
   adrenyl coenzyme A + H2O → adrenic acid + CoA + H+  (cytoplasm)
   Genes: WP_004151123.1 or HK45_RS15875 or WP_009652884.1 or HK45_RS23515

19. (9S,10S)-10-hydroxy-9-(phosphonooxy)octadecanoate phosphohydrolase
   H2O + (9S,10S)-10-Hydroxy-9-(phosphonooxy)octadecanoate ⇌ (9S,10S)-9,10-Dihydroxyoctadecanoate + H+ + phosphate  (cytoplasm)
   Genes: WP_004151656.1

20. Palmitoyl-CoA:retinol O-acyltransferase
   O2 + Palmitoyl-CoA (n-C16:0CoA) + All-trans-Retinol → Retinyl Palmitate + CoA + H2O  (cytoplasm)
   Genes: HK45_RS26840 or WP_002913196.1 or WP_002913722.1

Genes: HK45_RS00370, HK45_RS26655, WP_004151639.1, HK45_RS21205, HK45_RS19240, HK45_RS20520, WP_002916052.1, WP_004151558.1, WP_002913358.1, WP_004151578.1, WP_004151182.1, HK45_RS02670, WP_004152058.1, WP_002886900.1, HK45_RS16760, WP_002895166.1, HK45_RS03430, HK45_RS19935, HK45_RS03450, HK45_RS15875, HK45_RS23515, WP_009652884.1, WP_004151123.1, WP_071526697.1, HK45_RS21200, HK45_RS20515, HK45_RS26660, WP_004151181.1, WP_004151656.1, WP_002899289.1, HK45_RS03445, HK45_RS26455, HK45_RS26840, WP_002913196.1, WP_002913722.1